Metabolite Repair in Limosilactobacillus reuteri
Subsystem of Lreu_merged (Lactobacillus_reuteri_MM41A_GEM), a genome-scale metabolic model of Limosilactobacillus reuteri. It holds 8 reactions and 3 genes.
The model file names no subsystems; reactions are grouped by the subsystem or pathway that their identifiers have in BiGG, VMH, KEGG or MetaCyc, so a group may be only a fragment of its pathway.

1. NADPH hydratase
   H2O + NADPH → (R)-NADPHX  (cytosol)
   Genes: s0001_missing or MBLCLPDI_00426

2. NADPHX epimerase
   (R)-NADPHX ⇌ (S)-NADPHX  (cytosol)
   Genes: MBLCLPDI_01429

3. NADPHX dehydratase
   ADP + (S)-NADPHX → AMP + H+ + NADPH + Phosphate  (cytosol)
   Genes: MBLCLPDI_01429

4. NADPH hydratase
   H2O + NADPH → (S)-NADPHX  (cytosol)
   Genes: MBLCLPDI_00426 or s0001_missing

5. NADH hydratase
   H2O + NADH → Adenosine 5'-(3-{5-[(2S)-5-carbamoyl-2-hydroxy-3,4-dihydropyridin-1-yl]-5-deoxy-?-D-ribofuranosyl} dihydrogen diphosphate)  (cytosol)
   Genes: s0001_missing or MBLCLPDI_00426

6. NADHX dehydratase
   ADP + Adenosine 5'-(3-{5-[(2S)-5-carbamoyl-2-hydroxy-3,4-dihydropyridin-1-yl]-5-deoxy-?-D-ribofuranosyl} dihydrogen diphosphate) → AMP + H+ + NADH + Phosphate  (cytosol)
   Genes: MBLCLPDI_01429

7. NADHX epimerase
   Adenosine 5'-(3-{5-[(2S)-5-carbamoyl-2-hydroxy-3,4-dihydropyridin-1-yl]-5-deoxy-?-D-ribofuranosyl} dihydrogen diphosphate) ⇌ (R)-NADHX  (cytosol)
   Genes: MBLCLPDI_01429

8. NADH hydratase
   H2O + NADH → (R)-NADHX  (cytosol)
   Genes: s0001_missing or MBLCLPDI_00426